KBase model GCF_001483865.1: Ubiquinone and other terpenoid-quinone biosynthesis
Organism: Roseateles depolymerans
15 reactions and 17 genes.
The model file names no subsystems; reactions are grouped by the subsystem or pathway that their identifiers have in BiGG, VMH, KEGG or MetaCyc, so a group may be only a fragment of its pathway.

1. L-Tyrosine:2-oxoglutarate aminotransferase, EC 2.6.1.1, 2.6.1.5, 2.6.1.57
   2-Oxoglutarate + L-Tyrosine <=> L-Glutamate + p-hydroxyphenylpyruvate  (cytosol)
   Genes: (RD2015_RS21420 and RD2015_RS11255 and RD2015_RS02005 and RD2015_RS15110 and RD2015_RS11775 and RD2015_RS03395 and RD2015_RS14370) or RD2015_RS01285 or RD2015_RS20910

2. 4-Hydroxyphenylpyruvate:oxygen oxidoreductase (hydroxylating,decarboxylating), EC 1.13.11.27
   O2 + p-hydroxyphenylpyruvate <=> CO2 + Homogentisate  (cytosol)
   Genes: RD2015_RS22110

3. chorismate pyruvate-lyase (4-hydroxybenzoate-forming), EC 4.1.3.40
   Chorismate => Pyruvate + 4-Hydroxybenzoate  (cytosol)
   Genes: RD2015_RS00660

4. solanesyl-diphosphate:4-hydroxybenzoate nonaprenyltransferase, EC 2.5.1.39
   4-Hydroxybenzoate + Solanesyl diphosphate <=> PPi + H+ + Nonaprenyl-4-hydroxybenzoate  (cytosol)
   Genes: RD2015_RS00675

5. all-trans-octaprenyl-diphosphate:4-hydroxybenzoate 3-octaprenyltransferase, EC 2.5.1.-, 2.5.1.39
   4-Hydroxybenzoate + Farnesylfarnesylgeraniol => PPi + H+ + 3-Octaprenyl-4-hydroxybenzoate  (cytosol)
   Genes: RD2015_RS00675

6. 3-octaprenyl-4-hydroxybenzoate carboxy-lyase, EC 4.1.1.-
   H+ + 3-Octaprenyl-4-hydroxybenzoate => CO2 + 2-Octaprenylphenol  (cytosol)
   Genes: RD2015_RS11855 or RD2015_RS05270

7. rxn03394, EC 1.14.13.-
   NADPH + O2 + H+ + 2-Octaprenylphenol => H2O + NADP + 2-Octaprenyl-6-hydroxyphenol  (cytosol)
   Genes: RD2015_RS19220

8. S-adenosyl-L-methionine:3-(all-trans-octaprenyl)benzene-1,2-diol 2-O-methyltransferase, EC 2.1.1.222
   S-Adenosyl-L-methionine + 2-Octaprenyl-6-hydroxyphenol <=> S-Adenosyl-homocysteine + H+ + 2-Octaprenyl-6-methoxyphenol  (cytosol)
   Genes: RD2015_RS09355

9. 3-demethylubiquinone-9 3-o-methyltransferase, EC 2.1.1.64
   S-Adenosyl-L-methionine + 2-Octaprenyl-3-methyl-5-hydroxy-6-methoxy-1,4-benzoquinone <=> S-Adenosyl-homocysteine + H+ + Ubiquinone-8  (cytosol)
   Genes: RD2015_RS09355

10. rxn03397_c0, EC 2.1.1.201
   S-Adenosyl-L-methionine + 2-Octaprenyl-6-methoxy-1,4-benzoquinone => S-Adenosyl-homocysteine + H+ + 2-Octaprenyl-3-methyl-6-methoxy-1,4-benzoquinone  (cytosol)

11. 2-Octaprenyl-3-methyl-6-methoxy-1,4-benzoquinone ,NADPH2:oxygen oxidoreductase, EC 1.14.13.-
   NADPH + O2 + H+ + 2-Octaprenyl-3-methyl-6-methoxy-1,4-benzoquinone => H2O + NADP + 2-Octaprenyl-3-methyl-5-hydroxy-6-methoxy-1,4-benzoquinone  (cytosol)
   Genes: RD2015_RS20335

12. Chorismate hydroxymutase, EC 5.4.4.2, 5.4.99.6
   Chorismate => Isochorismate  (cytosol)

13. (1R,6R)-6-hydroxy-2-succinylcyclohexa-2,4-diene-1-carboxylate hydrolyase (2-succinylbenzoate-forming), EC 4.2.1.113
   SHCHC => H2O + Succinylbenzoate  (cytosol)

14. O-Succinylbenzoate:CoA ligase (AMP-forming), EC 6.2.1.26
   ATP + CoA + Succinylbenzoate => PPi + AMP + H+ + Succinylbenzoyl-CoA  (cytosol)

15. O-Succinylbenzoyl-CoA 1,4-dihydroxy-2-naphthoate-lyase, EC 4.1.3.36
   Succinylbenzoyl-CoA => CoA + 1-4-Dihydroxy-2-naphthoate  (cytosol)

Genes: RD2015_RS09355, RD2015_RS00675, RD2015_RS21420, RD2015_RS11255, RD2015_RS02005, RD2015_RS15110, RD2015_RS11775, RD2015_RS03395, RD2015_RS14370, RD2015_RS01285, RD2015_RS20910, RD2015_RS00660, RD2015_RS20335, RD2015_RS22110, RD2015_RS11855, RD2015_RS05270, RD2015_RS19220